# Styrene degradation - Bordetella holmesii 44057
KEGG pathway bhm00643
Organism: Bordetella holmesii 44057 (Prokaryotes > Bacteria > Betaproteobacteria > Bordetella)
Derived from the reference map by orthology, which does not show that the pathway is active here.
Only part of this genome's gene assignments is listed here.
Class: Metabolism > Xenobiotics biodegradation and metabolism

Reactions:
- Homogentisate => 4-Maleylacetoacetate. Homogentisate + Oxygen <=> 4-Maleylacetoacetate (R02519, EC 1.13.11.5). Catalysed by homogentisate 1,2-dioxygenase: hmgA (D558_0455).
- 4-Maleylacetoacetate <=> 4-Fumarylacetoacetate (R03181, EC 5.2.1.2). Catalysed by maleylacetoacetate isomerase: maiA (D558_2903).
- 4-Fumarylacetoacetate => Fumarate + Acetoacetate. Acetoacetate + Fumarate <=> 4-Fumarylacetoacetate + H2O (R01364, EC 3.7.1.2). Catalysed by fumarylacetoacetase: fahA (D558_0457).
- Acrylamide => Acrylic acid. Acrylic acid + Ammonia <=> Acrylamide + H2O (R05551, EC 3.5.1.4). Catalysed by amidase: D558_1642.
- 3-Vinylcatechol => 2-Hydroxy-6-oxoocta-2,4,7-trienoate. 3-Vinylcatechol + Oxygen <=> 2-Hydroxy-6-oxoocta-2,4,7-trienoate (R05404, EC 1.13.11.2). Catalysed by catechol 2,3-dioxygenase: D558_0150.
- 2-Phenylacetamide => Phenylacetic acid. 2-Phenylacetamide + H2O <=> Phenylacetic acid + Ammonia (R02540, EC 3.5.1.4). Catalysed by amidase: D558_1642.
